One subsystem of Oscillatoria-nigro-viridis (paromita98/RECONSTRUCTION-OF-GENOME-SCALE-METABOLIC-MODEL), a genome-scale metabolic model of an organism or community that the file does not name: 5 reactions and 5 genes.

1. carbonate hydro-lyase (carbon-dioxide-forming), EC 4.2.1.1
   H+ + H2CO3 <-> H2O + CO2  (cytosol)
   Genes: NC_019729_1_1743752_1743180 and NC_019729_1_3736891_3736403 and NC_019729_1_3737585_3737004 and NC_019729_1_3982766_3983947 and NC_019729_1_6097264_6098760

2. Cyanate C-N-lyase, EC 4.2.1.104
   H+ + H2CO3 + Cyanate -> CO2 + Carbamate  (cytosol)

3. carbamate hydro-lyase, EC 4.2.1.104
   2 H+ + Carbamate <-> CO2 + NH3  (cytosol)

4. carbamate hydro-lyase, EC 4.2.1.104
   H2O + Cyanate -> Carbamate  (cytosol)

5. cyanate C-N-lyase, EC 4.2.1.104
   3 H+ + H2CO3 + Cyanate -> 2 CO2 + NH3  (cytosol)

Genes: NC_019729_1_1743752_1743180, NC_019729_1_3736891_3736403, NC_019729_1_3737585_3737004, NC_019729_1_3982766_3983947, NC_019729_1_6097264_6098760

Subsystem: cyanate degradation